Tepidimicrobiaceae_MAG_06__testmultiplegenomes_RAST_fbamodel_SEED_model (TheMEMOLab/SalmonMicrobialGenomeAtlas_SMGA): Alanine, aspartate and glutamate metabolism
Organism: an organism or community that the file does not name
9 reactions and 11 genes.
The model file names no subsystems; reactions are grouped by the subsystem or pathway that their identifiers have in BiGG, VMH, KEGG or MetaCyc, so a group may be only a fragment of its pathway.

1. Carbon dioxide ammonia ligase ADP forming carbamate phosphorylating, EC 6.3.4.16, 6.3.4.16-
   H2O + 2 ATP + CO2 + NH3 → 2 ADP + Phosphate + 3 H+ + Carbamoylphosphate  (cytosol_0)
   Genes: Tepidimicrobiaceae_MAG_06__testmultiplegenomes.RAST.CDS.1193

2. L-Alanine:2-oxoglutarate aminotransferase, EC 2.6.1.2
   2-Oxoglutarate + L-Alanine ⇌ Pyruvate + L-Glutamate  (cytosol_0)
   Genes: Tepidimicrobiaceae_MAG_06__testmultiplegenomes.RAST.CDS.1997

3. L glutamine D fructose 6 phosphate isomerase deaminating, EC 2.6.1.16
   L-Glutamine + D-fructose-6-phosphate ⇌ L-Glutamate + D-Glucosamine phosphate  (cytosol_0)
   Genes: Tepidimicrobiaceae_MAG_06__testmultiplegenomes.RAST.CDS.390

4. L-Glutamate:NAD+ oxidoreductase (deaminating), EC 1.4.1.2, 1.4.1.3, 1.4.1.4
   H2O + NAD + L-Glutamate ⇌ NADH + NH3 + 2-Oxoglutarate + H+  (cytosol_0)
   Genes: Tepidimicrobiaceae_MAG_06__testmultiplegenomes.RAST.CDS.240

5. L-Aspartate:2-oxoglutarate aminotransferase, EC 2.6.1.1
   2-Oxoglutarate + L-Aspartate ⇌ L-Glutamate + Oxaloacetate  (cytosol_0)
   Genes: Tepidimicrobiaceae_MAG_06__testmultiplegenomes.RAST.CDS.1609 or (Tepidimicrobiaceae_MAG_06__testmultiplegenomes.RAST.CDS.1600 or Tepidimicrobiaceae_MAG_06__testmultiplegenomes.RAST.CDS.1407)

6. L-Glutamate:ammonia ligase (ADP-forming), EC 6.3.1.2
   ATP + NH3 + L-Glutamate → ADP + Phosphate + L-Glutamine + H+  (cytosol_0)
   Genes: Tepidimicrobiaceae_MAG_06__testmultiplegenomes.RAST.CDS.794

7. L-Aspartate:ammonia ligase (AMP-forming), EC 6.3.1.1, 6.3.5.4
   ATP + NH3 + L-Aspartate → PPi + AMP + 2 H+ + L-Asparagine  (cytosol_0)
   Genes: Tepidimicrobiaceae_MAG_06__testmultiplegenomes.RAST.CDS.1045

8. L-Asparagine amidohydrolase, EC 3.5.1.1, 3.5.1.38
   H2O + L-Asparagine → NH3 + L-Aspartate  (cytosol_0)
   Genes: Tepidimicrobiaceae_MAG_06__testmultiplegenomes.RAST.CDS.157

9. aspartate racemase, EC 5.1.1.13
   L-Aspartate ⇌ D-Aspartate  (cytosol_0)
   Genes: Tepidimicrobiaceae_MAG_06__testmultiplegenomes.RAST.CDS.430